AGORA2 Acinetobacter pittii D499: Beta-alanine metabolism
Organism: Acinetobacter pittii D499
11 reactions and 21 genes.

1. 1, 3-Diaminopropane:Oxygen Oxidoreductase (Deaminating) (13DAMPPOX)
   trimethylenediaminium + H2O + O2 => beta-Aminopropion aldehyde + Hydrogen peroxide + Ammonium  (cytosol)
   Genes: WP_050501297.1
   MetaNetX MNXR94687

2. Beta-Aminopropion Aldehyde:NAD+ Oxidoreductase (BAMPPALDOX)
   beta-Aminopropion aldehyde + H2O + NAD+ => beta-alanine + 2 H+ + NADH  (cytosol)
   Genes: KOO_RS0113650 or KOO_RS0114545 or KOO_RS0105955 or KOO_RS0107915 or KOO_RS0113880 or WP_017385402.1 or WP_005803007.1
   MetaNetX MNXR95891

3. B-alanine-pyruvate aminotransferase (APATr), EC 2.6.1.18
   beta-alanine + Pyruvate <=> L-alanine + 3-oxopropanoate  (cytosol)
   Genes: KOO_RS0109630
   MetaNetX MNXR738

4. 2,2-iminodipropanoate:NAD+ oxidoreductase (L-alanine-forming) (22IDPOR)
   Alanopine + H2O + NAD+ <=> L-alanine + H+ + NADH + Pyruvate  (cytosol)
   Genes: WP_002118150.1

5. 2,3-diaminopropanoate ammonia-lyase (23DAPAL)
   2,3-diaminopropionate + H2O <=> 2 Ammonium + Pyruvate  (cytosol)
   Genes: WP_002116295.1

6. N-(D-1-carboxyethyl)-beta-alanine:NAD+ oxidoreductase(beta-alanine-forming) (CEBALAOR)
   beta-Alanopine + H2O + NAD+ <=> beta-alanine + H+ + NADH + Pyruvate  (cytosol)
   Genes: KOO_RS0117505

7. 3-Hydroxyisobutyryl-Coenzyme A Hydrolase (3HPCOAHYD), EC 3.1.2.4
   3-hydroxypropanoyl-CoA(4-) + H2O => 3-hydroxypropionate + CoA + H+  (cytosol)
   Genes: KOO_RS0111220 or KOO_RS0119240
   MetaNetX MNXR160

8. Aminobutyraldehyde Dehydrogenase (ABUTD), EC 1.2.1.-, 1.2.1.19, 1.2.1.3
   4-Aminobutanal + H2O + NAD+ => 4-Aminobutanoate + 2 H+ + NADH  (cytosol)
   Genes: (WP_005803007.1 or KOO_RS0113650 or WP_017385402.1 or KOO_RS0107915 or KOO_RS0105955 or KOO_RS0114545 or KOO_RS0113880) or KOO_RS0113910 or (WP_016142294.1 or KOO_RS0117655)
   Rhea 19108; KEGG R02549; MetaNetX MNXR95191

9. 4-Aminobutyraldehyde:nad[c]+ oxidoreductase (ABUTR), EC 1.2.1.3
   4-Aminobutanal + H2O + NADP+ <=> 4-Aminobutanoate + 2 H+ + NADPH  (cytosol)
   Genes: KOO_RS0105955 or KOO_RS0114545 or KOO_RS0107915 or KOO_RS0113880 or WP_017385402.1 or KOO_RS0113650 or WP_005803007.1
   MetaNetX MNXR14923

10. Aspartate 1-Decarboxylase (ASP1DC), EC 4.1.1.11, 4.1.1.15
   L-aspartate + H+ => beta-alanine + CO2  (cytosol)
   Genes: 1086014.3.2974.peg or 1086014.3.2982.peg
   Rhea 19500; KEGG R00489; MetaNetX MNXR96077

11. beta-Alanyl-CoA cmmonia-lyase (BACOAAL)
   beta-Alanyl-CoA <=> H+ + Ammonium + acryloyl-CoA(4-)  (cytosol)
   Genes: WP_019768063.1 or KOO_RS0118525

Genes: WP_050501297.1, WP_002118150.1, WP_002116295.1, KOO_RS0111220, KOO_RS0119240, WP_005803007.1, KOO_RS0113650, WP_017385402.1, KOO_RS0107915, KOO_RS0105955, KOO_RS0114545, KOO_RS0113880, KOO_RS0113910, WP_016142294.1, KOO_RS0117655, KOO_RS0109630, 1086014.3.2974.peg, 1086014.3.2982.peg, WP_019768063.1, KOO_RS0118525, KOO_RS0117505